121114_Recon2betaRecon (opencobra/cobratoolbox): Cysteine Metabolism
Organism: Homo sapiens
3 reactions.

- L-serine → Ammonium + pyruvate in the cytosol. L-serine ammonia-lyase Glycine, serine and threonine metabolism EC:4.3.1.17, no gene assigned. PMID 4433562.
- H2O + L-cysteine ⇌ Ammonium + H+ + pyruvate + hydrosulfide in the cytosol. L-Cysteine L-homocysteine-lyase (deaminating) Cysteine metabolism EC:4.4.1.1, no gene assigned. PMID 10212249, 629532.
- H+ + Sulfite + 3-mercaptopyruvate → pyruvate + hydroxidodioxidosulfidosulfate(1-) in the cytosol. 3-Mercaptopyruvate:cyanide sulfurtransferase Cysteine metabolism EC:2.8.1.2, no gene assigned. PMID 1953758, 851908.